Pentose phosphate pathway in Holdemania filiformis
Subsystem of Holdemania_filiformis_VPI_J1_31B_1_DSM_12042 (TobyL98/RP2_gutFBA), a genome-scale metabolic model of Holdemania filiformis. It holds 14 reactions and 22 genes.

1. Deoxyribokinase (DRBK), EC 2.7.1.15
   ATP + 2-deoxy-D-ribose -> H+ + ADP + 2-deoxy-D-ribose 5-phosphate(2-)  (cytosol)
   Genes: 545696.5.peg.2225 or 545696.5.peg.3511

2. 2-Deoxy-D-ribose-5-phosphate acetaldehyde-lyase (DRPAr)
   2-deoxy-D-ribose 5-phosphate(2-) <-> acetaldehyde + Glyceraldehyde 3-phosphate  (cytosol)
   Genes: 545696.5.peg.2176 or 545696.5.peg.2792

3. 2-dehydro-3-deoxy-D-gluconate-6-phosphate (EDA_R)
   2-Dehydro-3-deoxy-D-gluconate 6-phosphate <-> pyruvate + Glyceraldehyde 3-phosphate  (cytosol)
   Genes: 545696.5.peg.90

4. transaldolase (TALA), EC 2.2.1.2
   Glyceraldehyde 3-phosphate + Sedoheptulose 7-phosphate <-> D-Erythrose 4-phosphate + D-Fructose 6-phosphate  (cytosol)
   Genes: 545696.5.peg.398

5. Sedoheptulose 1,7-bisphosphate D-glyceraldehyde-3-phosphate-lyase (FBA3), EC 4.1.2, 4.1.2.13
   Sedoheptulose 1,7-bisphosphate <-> D-Erythrose 4-phosphate + Dihydroxyacetone phosphate  (cytosol)
   Genes: 545696.5.peg.1066 or 545696.5.peg.1579 or 545696.5.peg.2607 or 545696.5.peg.401 or 545696.5.peg.523 or 545696.5.peg.658 or 545696.5.peg.734

6. transketolase (TKT2), EC 2.2.1.1
   D-Erythrose 4-phosphate + D-xylulose 5-phosphate(2-) <-> Glyceraldehyde 3-phosphate + D-Fructose 6-phosphate  (cytosol)
   Genes: (545696.5.peg.1645 and 545696.5.peg.1646) or (545696.5.peg.641 and 545696.5.peg.642)

7. transketolase (TKT1), EC 2.2.1.1
   alpha-D-Ribose 5-phosphate + D-xylulose 5-phosphate(2-) <-> Glyceraldehyde 3-phosphate + Sedoheptulose 7-phosphate  (cytosol)
   Genes: (545696.5.peg.1645 and 545696.5.peg.1646) or (545696.5.peg.641 and 545696.5.peg.642)

8. ATPSedoheptulose 7-phosphate 1-phosphotransferase (PFK_3), EC 2.7.1, 2.7.1.11
   ATP + Sedoheptulose 7-phosphate -> H+ + ADP + Sedoheptulose 1,7-bisphosphate  (cytosol)
   Genes: 545696.5.peg.1440

9. 2-Deoxy-D-ribose 1-phosphate 1,5-phosphomutase Pentose phosphate pathway EC:5.4.2.7 (r0570)
   2-Deoxy-D-ribose 1-phosphate <-> 2-deoxy-D-ribose 5-phosphate(2-)  (cytosol)
   Genes: 545696.5.peg.2899

10. phosphopentomutase (PPM), EC 5.4.2, 5.4.2.2, 5.4.2.7
   alpha-D-Ribose 1-phosphate <-> alpha-D-Ribose 5-phosphate  (cytosol)
   Genes: 545696.5.peg.2899

11. phosphoribosylpyrophosphate synthetase (PRPPS), EC 2.7.6.1
   ATP + alpha-D-Ribose 5-phosphate <-> H+ + AMP + 5-Phospho-alpha-D-ribose 1-diphosphate  (cytosol)
   Genes: 545696.5.peg.530

12. ribose-5-phosphate isomerase (RPI), EC 5.3.1.6
   alpha-D-Ribose 5-phosphate <-> D-ribulose 5-phosphate(2-)  (cytosol)
   Genes: 545696.5.peg.973

13. ribulose 5-phosphate 3-epimerase (RPE), EC 5.1.3.1
   D-ribulose 5-phosphate(2-) <-> D-xylulose 5-phosphate(2-)  (cytosol)
   Genes: 545696.5.peg.1330

14. ribokinase (RBK), EC 2.7.1.15
   ATP + D-ribose -> H+ + ADP + alpha-D-Ribose 5-phosphate  (cytosol)
   Genes: 545696.5.peg.2225 or 545696.5.peg.3511

Genes: 545696.5.peg.2225, 545696.5.peg.3511, 545696.5.peg.2176, 545696.5.peg.2792, 545696.5.peg.90, 545696.5.peg.1066, 545696.5.peg.1579, 545696.5.peg.2607, 545696.5.peg.401, 545696.5.peg.523, 545696.5.peg.658, 545696.5.peg.734, 545696.5.peg.1440, 545696.5.peg.2899, 545696.5.peg.530, 545696.5.peg.1330, 545696.5.peg.973, 545696.5.peg.398, 545696.5.peg.1645, 545696.5.peg.1646, 545696.5.peg.641, 545696.5.peg.642